Selenocompound metabolism in Porphyromonas gingivalis AJW4
Subsystem of 1403336.3 (emmamglass/PATHGENN), a genome-scale metabolic model of Porphyromonas gingivalis AJW4. It holds 6 reactions and 16 genes.
The model file names no subsystems; reactions are grouped by the subsystem or pathway that their identifiers have in BiGG, VMH, KEGG or MetaCyc, so a group may be only a fragment of its pathway.
Gene identifiers with a prefix, such as git:C6V83_10585, appear to be sequence matches in KEGG and can belong to other species.

reaction | equation | compartment | EC | gene rule | PMID
rxn32752_c: Hydrogen selenide:NADP+ oxidoreductase | Selenite + 3 NADPH + 4 H+ ⇌ Selenide + 3 H2O + 3 NADP | cytosol | 1.8.1.-, 1.8.1.9 | git:C6V83_10585 or pgi:PG_1134 or mthn:4412656_02447 or tnr:Thena_0898 or mul:MUL_1479 | -
rxn27531_c: Selenide,Water Dikinase | H2O + ATP + Selenide ⇌ Selenophosphate + Phosphate + AMP + H+ | cytosol | 2.7.9.3 | pgi:PG_1753 | -
rxn16213_c: methaneselenol:NADP+ oxidoreductase | Methylselenic acid + 2 NADPH + 3 H+ ⇌ Methaneselenol + 2 H2O + 2 NADP | cytosol | 1.8.1.9 | git:C6V83_10585 or pgi:PG_1134 or mthn:4412656_02447 or tnr:Thena_0898 or mul:MUL_1479 | -
rxn03263_c: Selenomethionine methanethiol-lyase (deaminating) | Selenomethionine + H2O ⇌ Methaneselenol + NH3 + 2-Oxobutyrate | cytosol | 4.4.1.1, 4.4.1.11 | cbi:CLJ_B0032 or pgt:PGTDC60_1459 | -
rxn16206_c: 5-methyltetrahydropteroyltri-L-glutamate:L-selenohomocysteine Se-methyltransferase | 5-Methyltetrahydropteroyltri-L-glutamate + Selenohomocysteine ⇌ Tetrahydropteroyltri-L-glutamate + Selenomethionine | cytosol | 2.1.1.13, 2.1.1.14 | daa:AKL17_2636 or buy:D8S85_03065 | -
rxn23129_c: ATP:selenate adenylyltransferase | Selenate + ATP ⇌ PPi + Adenylylselenate | cytosol | 2.7.7.4 | noa:BKM31_10935 or asz:ASN_3690 or bju:BJ6T_83700 or psey:GU243_10370 or cad:Curi_c25190 or nde:NIDE0411 | -